Lactococcus lactis subsp cremoris UC509 9 (ModelSEED/AGORA2_models): Arginine and proline metabolism
Organism: Lactococcus lactis
23 reactions and 17 genes.
The model file names no subsystems; reactions are grouped by the subsystem or pathway that their identifiers have in BiGG, VMH, KEGG or MetaCyc, so a group may be only a fragment of its pathway.

1. acetylornithine transaminase, EC 2.6.1.11
   N(2)-acetyl-L-ornithine + 2-Oxoglutarate <-> 2-acetamido-5-oxopentanoate + L-glutamate  (cytoplasm)
   Genes: 1111678.3.861_7.peg
   MetaNetX MNXR30610

2. N-acetyl-g-glutamyl-phosphate reductase, EC 1.2.1.38
   2-acetamido-5-oxopentanoate + Nicotinamide adenine dinucleotide phosphate + hydrogenphosphate <-> N-acetyl-L-gamma-glutamyl phosphate(3-) + proton + Nicotinamide adenine dinucleotide phosphate - reduced  (cytoplasm)
   Genes: 1111678.3.864_5.peg
   MetaNetX MNXR571

3. N-acetylglutamate synthase, EC 2.3.1.1
   Acetyl-CoA + L-glutamate -> N-acetyl-L-glutamate(2-) + Coenzyme A + proton  (cytoplasm)
   Genes: 1111678.3.862_19_1.peg or 1111678.3.862_19_1.peg
   MetaNetX MNXR30582

4. acetylglutamate kinase, EC 2.7.2.8
   N-acetyl-L-glutamate(2-) + ATP -> N-acetyl-L-gamma-glutamyl phosphate(3-) + ADP  (cytoplasm)
   Genes: 1111678.3.862_19_1.peg
   MetaNetX MNXR382

5. glutamate 5-kinase, EC 2.7.2.11
   ATP + L-glutamate -> ADP + L-Glutamate 5-phosphate  (cytoplasm)
   Genes: 1111678.3.1639.peg
   MetaNetX MNXR32778

6. Glutamate-5-semialdehyde dehydrogenase, reversible, EC 1.2.1.41
   L-Glutamate 5-phosphate + proton + Nicotinamide adenine dinucleotide phosphate - reduced <-> L-Glutamate 5-semialdehyde + Nicotinamide adenine dinucleotide phosphate + hydrogenphosphate  (cytoplasm)
   Genes: 1111678.3.1638.peg
   MetaNetX MNXR2454

7. L-Glutamate 5-Semialdehyde Dehydratase (Spontaneous)
   L-Glutamate 5-semialdehyde -> 1-Pyrroline-5-carboxylate + Water + proton  (cytoplasm)
   Rhea 28237; KEGG R03314; MetaNetX MNXR99897

8. 1-pyrroline-5-carboxylate dehydrogenase, EC 1.5.1.12
   1-Pyrroline-5-carboxylate + 2 Water + Nicotinamide adenine dinucleotide -> L-glutamate + proton + Nicotinamide adenine dinucleotide - reduced  (cytoplasm)
   MetaNetX MNXR69619

9. L-ProlineNADP+ 5-oxidoreductase, EC 1.5.1.2
   Nicotinamide adenine dinucleotide phosphate + L-proline <-> 1-Pyrroline-5-carboxylate + 2 proton + Nicotinamide adenine dinucleotide phosphate - reduced  (cytoplasm)
   Genes: UC509_RS09205
   MetaNetX MNXR7299

10. Adenosylmethionine Decarboxylase, EC 4.1.1.50
   S-Adenosyl-L-methionine + proton -> S-Adenosylmethioninamine + Carbon dioxide  (cytoplasm)
   Rhea 15984; KEGG R00178; MetaNetX MNXR95455

11. Spermidine Synthase, EC 2.5.1.16
   S-Adenosylmethioninamine + Putrescine -> 5-Methylthioadenosine + proton + Spermidine  (cytoplasm)
   KEGG R01920; MetaNetX MNXR95860

12. methylthioadenosine nucleosidase, EC 3.2.2.16
   5-Methylthioadenosine + Water -> 5-Methylthio-D-ribose + Adenine  (cytoplasm)
   Genes: UC509_RS09185 and UC509_RS09185
   MetaNetX MNXR3638

13. Spermidine acetyltransferase, EC 2.3.1.57
   Acetyl-CoA + Spermidine -> N(1)-acetylspermidinium(2+) + Coenzyme A + proton  (cytoplasm)
   Genes: UC509_RS07765
   MetaNetX MNXR104491

14. Spermidine acetyltransferase (N8), EC 2.3.1.57, 2.6.1.29
   Acetyl-CoA + Spermidine -> Coenzyme A + proton + N(8)-acetylspermidinium(2+)  (cytoplasm)
   Genes: UC509_RS07765
   MetaNetX MNXR104492

15. Carbamoyl-Phosphate Synthase (Glutamine-Hydrolysing), EC 6.3.5.5
   2 ATP + L-glutamine + Water + Bicarbonate -> 2 ADP + Carbamoyl phosphate + L-glutamate + 2 proton + hydrogenphosphate  (cytoplasm)
   Genes: 1111678.3.1463_1.peg or 1111678.3.1630_4.peg
   Rhea 18636; KEGG R00575; MetaNetX MNXR96485

16. ornithine carbamoyltransferase, EC 2.1.3.3
   Carbamoyl phosphate + Ornithine <-> L-citrulline + proton + hydrogenphosphate  (cytoplasm)
   Genes: 1111678.3.2118_21.peg or 1111678.3.865_21.peg
   MetaNetX MNXR51003

17. Argininosuccinate Synthase, EC 6.3.4.5
   L-aspartate + ATP + L-citrulline -> AMP + N(omega)-(L-Arginino)succinate + proton + Diphosphate  (cytoplasm)
   Genes: 1111678.3.116_23.peg
   Rhea 10935; KEGG R01954; MetaNetX MNXR95949

18. Argininosuccinate Lyase, EC 4.3.2.1
   N(omega)-(L-Arginino)succinate <-> L-arginine + Fumarate  (cytoplasm)
   Genes: 1111678.3.117_26.peg or 1111678.3.1682_25.peg
   Rhea 24023; KEGG R01086; MetaNetX MNXR95948

19. Arginine deiminase, EC 3.5.3.6
   L-arginine + Water -> L-citrulline + Ammonium  (cytoplasm)
   Genes: UC509_RS10060
   MetaNetX MNXR81722

20. L-Erythro-4-Hydroxyglutamate:2-Oxoglutarate Aminotransferase, EC 2.6.1.1
   2-Oxoglutarate + erythro-4-hydroxy-L-glutamate(1-) -> 4-hydroxy-2-oxoglutarate(2-) + L-glutamate  (cytoplasm)
   Genes: UC509_RS08935
   MetaNetX MNXR33771

21. Ornithine Decarboxylase, EC 4.1.1.17
   proton + Ornithine -> Carbon dioxide + Putrescine  (cytoplasm)
   Rhea 22967; KEGG R00670; MetaNetX MNXR102209

22. ornithine transaminase, EC 2.6.1.13
   2-Oxoglutarate + Ornithine -> L-Glutamate 5-semialdehyde + L-glutamate  (cytoplasm)
   MetaNetX MNXR32050

23. L-ProlineNAD+ 5-Oxidoreductase, EC 1.5.1.2, 1.5.99.8
   Nicotinamide adenine dinucleotide + L-proline -> 1-Pyrroline-5-carboxylate + 2 proton + Nicotinamide adenine dinucleotide - reduced  (cytoplasm)
   Genes: UC509_RS09205
   Rhea 14108; KEGG R01248; MetaNetX MNXR102303